One subsystem of AGORA2 Enterococcus faecium EnGen0376, a genome-scale metabolic model of Enterococcus faecium EnGen0376, version 2.01: 3 reactions and 4 genes.

1. L-ascorbate 6-phosphate lactonase, EC 3.1.1.-
   L-ascorbate-6-phosphate + H2O → 3-keto-L-gulonate-6-phosphate + H+  (cytosol)
   Genes: I576_RS14365

2. galactarate dehydratase, EC 4.2.1.42
   D-Galactarate → 5-Dehydro-4-deoxy-D-glucarate + H2O  (cytosol)
   Genes: WP_002294532.1 or I576_RS07070

3. L-Gulono-1,4-lactone lactonohydrolase
   L-gulono-1,4-lactone + H2O ⇌ L-gulonate + H+  (cytosol)
   Genes: pth [WP_002287401.1]

Subsystem: Ascorbate and aldarate metabolism